One subsystem of EMBL GEMs Prevotella ruminicola 23 Bryant 23, a genome-scale metabolic model of Prevotella ruminicola 23 Bryant 23: 4 reactions and 1 gene.
The model file names no subsystems; reactions are grouped by the subsystem or pathway that their identifiers have in BiGG, VMH, KEGG or MetaCyc, so a group may be only a fragment of its pathway.

1. Dehydroshikimate dehydratase, EC 4.2.1.118
   3-Dehydroshikimate => H2O + 3,4-Dihydroxybenzoate  (cytosol)

2. Protocatechuate 3 4 dioxygenase, EC 1.13.11.3
   O2 + 3,4-Dihydroxybenzoate => 2 H+ + Cis,cis-Butadiene-1,2,4-tricarboxylate  (cytosol)

3. MUCCY kt, EC 5.5.1.2
   H+ + Cis,cis-Butadiene-1,2,4-tricarboxylate => 4-Carboxymuconolactone  (cytosol)

4. 3-oxoadipate enol-lactone hydrolase, EC 3.1.1.24
   H2O + 5-Oxo-4,5-dihydrofuran-2-acetate => H+ + 3-Oxoadipate  (cytosol)
   Genes: pepI

Subsystem: Aromatic Compounds Degradation, B Ketoadipate pathway